One subsystem of 98672.5 (emmamglass/ProbioticsAndWomensHealth), a genome-scale metabolic model of Arthrobacter luteolus: 21 reactions and 30 genes.
The model file names no subsystems; reactions are grouped by the subsystem or pathway that their identifiers have in BiGG, VMH, KEGG or MetaCyc, so a group may be only a fragment of its pathway.
The model names genes by KEGG entries, such as psim:KR76_01285. These are probably homologs, not this organism's own genes.

1. L-Fuculose-1-Phosphate Lactaldehyde-Lyase, EC 4.1.2.17
   L-Fuculose1-phosphate ⇌ Glycerone-phosphate + L-Lactaldehyde  (cytosol)
   Genes: psim:KR76_01285

2. D-Fructose 1-phosphate D-glyceraldehyde-3-phosphate-lyase, EC 4.1.2.13
   D-fructose-1-phosphate ⇌ D-Glyceraldehyde + Glycerone-phosphate  (cytosol)
   Genes: acry:AC20117_08295

3. L-Rhamnose ketol-isomerase, EC 5.3.1.14
   alpha-L-Rhamnose ⇌ L-Rhamnulose  (cytosol)
   Genes: krs:EQG70_02440

4. ATP:L-rhamnulose 1-phosphotransferase, EC 2.7.1.5
   ATP + L-Rhamnulose ⇌ L-Rhamnulose 1-phosphate + ADP + H+  (cytosol)
   Genes: krs:EQG70_02450

5. L-Fucose Aldose-Ketose-Isomerase, EC 5.3.1.25, 5.3.1.3
   L-Fucose ⇌ L-Fuculose  (cytosol)
   Genes: pbp:STSP1_01497

6. beta-D-Fructan fructohydrolase, EC 3.2.1.80
   Levan + H2O ⇌ D-Fructose  (cytosol)
   Genes: marf:CJ739_2575

7. ATP:D-fructose 6-phosphotransferase, EC 2.7.1.1, 2.7.1.4
   ATP + D-Fructose ⇌ ADP + H+ + 6-O-phosphonato-beta-D-fructofuranose  (cytosol)
   Genes: aru:ASPU41_06670

8. D-mannose-6-phosphate aldose-ketose-isomerase, EC 5.3.1.8
   D-mannose-6-phosphate ⇌ 6-O-phosphonato-beta-D-fructofuranose  (cytosol)
   Genes: satk:SA2016_1437

9. Diphosphate:Beta-D-Fructose-6-Phosphate 1-Phosphotransferase, EC 2.7.1.90
   PPi + 6-O-phosphonato-beta-D-fructofuranose ⇌ Phosphate + H+ + 1,6-di-O-phosphonato-beta-D-fructofuranose  (cytosol)
   Genes: satk:SA2016_3056

10. Protein-N(pai)-phosphohistidine:sugar N(pai)-phosphotransferase, EC 2.7.1.69
   D-Fructose + Protein N-pros-phosphohistidine ⇌ D-fructose-1-phosphate + Protein histidine  (cytosol)
   Genes: apn:Asphe3_27170 or aaq:AOC05_16490

11. Fructose-1-Phosphate Kinase, EC 2.7.1.56
   D-fructose-1-phosphate + ATP ⇌ D-fructose-1,6-bisphosphate + ADP + H+  (cytosol)
   Genes: cart:PA27867_2448

12. Protein-N(pai)-phosphohistidine:sugar N(pai)-phosphotransferase, EC 2.7.1.69
   beta-D-Mannose + Protein N-pros-phosphohistidine ⇌ Protein histidine + D-mannose-6-phosphate  (cytosol)
   Genes: lzh:D1B17_12095 or lpq:AF91_15385

13. D-Mannose 6-phosphate 1,6-phosphomutase, EC 5.4.2.8
   D-Mannose1-phosphate ⇌ D-mannose-6-phosphate  (cytosol)
   Genes: arx:ARZXY2_2638 or arq:BWQ92_06940

14. Protein-N(pai)-phosphohistidine:sugar N(pai)-phosphotransferase, EC 2.7.1.69
   D-Mannitol + Protein N-pros-phosphohistidine ⇌ 1-O-phosphonato-D-mannitol + Protein histidine  (cytosol)
   Genes: dat:HRM2_08670

15. alpha-D-Glucose aldose-ketose-isomerase, EC 5.3.1.5
   ALPHA-D-GLUCOSE ⇌ D-Fructose  (cytosol)
   Genes: psni:NIBR502771_13530

16. D-Glucitol:NAD+ 2-oxidoreductase, EC 1.1.1.124, 1.1.1.138, 1.1.1.14
   Sorbitol + NAD ⇌ NADH + H+ + D-Fructose  (cytosol)
   Genes: moy:CVS54_03535 or pnp:IJ22_49190

17. D-sorbitol-6-phosphate:NAD 2-oxidoreductase, EC 1.1.1.140
   D-mannitol-1-phosphate + NAD ⇌ NADH + H+ + D-fructose-6-phosphate  (cytosol)
   Genes: alus:STSP2_02437

18. L-fucose:NAD+ 1-oxidoreductase, EC 1.1.1.122
   NAD + L-Fucose ⇌ L-Fucono-1,5-lactone + NADH + H+  (cytosol)
   Genes: brad:BF49_1311 or arm:ART_3287 or bri:FDF13_08190 or rad:CO657_24285 or ase:ACPL_4160

19. L-Fuconate hydro-lyase, EC 4.2.1.68
   L-Fuconate → 2-Dehydro-3-deoxy-L-fuconate + H2O  (cytosol)
   Genes: arm:ART_3284

20. Mannose-1-Phosphate Guanylyltransferase, EC 2.7.7.13
   GTP + D-Mannose1-phosphate → PPi + GDP-mannose  (cytosol)
   Genes: acry:AC20117_13710 or cgt:cgR_2694

21. D-Allose-6-Phosphate Aldose-Ketose-Isomerase, EC 5.3.1.-
   D-Allose 6-phosphate ⇌ Allulose 6-phosphate  (cytosol)
   Genes: are:AL755_13000

Subsystem: Fructose and mannose metabolism